L-idonate degradation in Neorhizobium galegae bv. orientalis str. HAMBI 540
Subsystem of KBase model GCF_000731315.1, a genome-scale metabolic model of Neorhizobium galegae bv. orientalis str. HAMBI 540. It holds 3 reactions and 5 genes.
The model file names no subsystems; reactions are grouped by the subsystem or pathway that their identifiers have in BiGG, VMH, KEGG or MetaCyc, so a group may be only a fragment of its pathway.

- NADP + GLCN ⇌ NADPH + H+ + 5-Dehydrogluconate in the cytosol. D-Gluconate:NADP+ 5-oxidoreductase (EC 1.1.1.69), encoded by RG540_RS23735 and RG540_RS13135 and RG540_RS30835.
- NADP + L-Idonate ⇌ NADPH + H+ + 5-Dehydrogluconate in the cytosol. L-Idonate:NADP oxidoreductase (EC 1.1.1.128, 1.1.1.264), encoded by RG540_RS24565 and RG540_RS23745.
- NAD + L-Idonate ⇌ NADH + H+ + 5-Dehydrogluconate in the cytosol. L-Idonate:NAD oxidoreductase (EC 1.1.1.264, 1.1.1.366), encoded by RG540_RS24565 and RG540_RS23745.